# Pyruvate metabolism - Corynebacterium ulcerans BR-AD22
KEGG pathway cul00620
Organism: Corynebacterium ulcerans BR-AD22 (Prokaryotes > Bacteria > Actinomycetota > Corynebacterium)
The steps and any description are KEGG's general ones. This genome's genes are matched to them by orthology.
Class: Metabolism > Carbohydrate metabolism

Pyruvate oxidation, pyruvate => acetyl-CoA (module M00307, complete in this genome):
(1) Pyruvate + Thiamin diphosphate => 2-(alpha-Hydroxyethyl)thiamine diphosphate. Pyruvate + Thiamin diphosphate <=> 2-(alpha-Hydroxyethyl)thiamine diphosphate + CO2 (R00014, EC 1.2.4.1). Catalysed by pyruvate dehydrogenase E1 component: aceE (CULC22_01599).
(2) 2-(alpha-Hydroxyethyl)thiamine diphosphate + Enzyme N6-(lipoyl)lysine <=> [Dihydrolipoyllysine-residue acetyltransferase] S-acetyldihydrolipoyllysine + Thiamin diphosphate (R03270, EC 1.2.4.1). Catalysed by pyruvate dehydrogenase E1 component: aceE.
(3) [Dihydrolipoyllysine-residue acetyltransferase] S-acetyldihydrolipoyllysine <=> Acetyl-CoA + Enzyme N6-(dihydrolipoyl)lysine. Acetyl-CoA + Enzyme N6-(dihydrolipoyl)lysine <=> CoA + [Dihydrolipoyllysine-residue acetyltransferase] S-acetyldihydrolipoyllysine (R02569, EC 2.3.1.12). Catalysed by pyruvate dehydrogenase E2 component (dihydrolipoyllysine-residue acetyltransferase): sucB (CULC22_01554).
Alternative to steps 1-3: Pyruvate => Acetyl-CoA. Pyruvate + CoA + NAD+ <=> Acetyl-CoA + CO2 + NADH + H+ (R00209, EC 1.2.1.104). Catalysed by pyruvate dehydrogenase E1 component: aceE; dihydrolipoyl dehydrogenase: lpd (CULC22_00287); pyruvate dehydrogenase E2 component (dihydrolipoyllysine-residue acetyltransferase): sucB.
(4) Enzyme N6-(dihydrolipoyl)lysine <=> Enzyme N6-(lipoyl)lysine. Enzyme N6-(dihydrolipoyl)lysine + NAD+ <=> Enzyme N6-(lipoyl)lysine + NADH + H+ (R07618, EC 1.8.1.4). Catalysed by dihydrolipoyl dehydrogenase: lpd.

Phosphate acetyltransferase-acetate kinase pathway, acetyl-CoA => acetate (module M00579, complete in this genome):
(1) Acetyl-CoA <=> Acetyl phosphate. Acetyl-CoA + Orthophosphate <=> CoA + Acetyl phosphate (R00230, EC 2.3.1.8). Catalysed by phosphate acetyltransferase: pta (CULC22_02066).
(2) Acetyl phosphate <=> Acetate. ATP + Acetate <=> ADP + Acetyl phosphate (R00315, EC 2.7.2.1). Catalysed by acetate kinase: ack (CULC22_02065).

CAM (Crassulacean acid metabolism), dark (module M00168, complete in this genome):
(1) Phosphoenolpyruvate + CO2 => Oxaloacetate. Orthophosphate + Oxaloacetate <=> H2O + Phosphoenolpyruvate + CO2 (R00345, EC 4.1.1.31). Catalysed by phosphoenolpyruvate carboxylase: ppc (CULC22_01219).
(2) Oxaloacetate <=> (S)-Malate. (S)-Malate + NAD+ <=> Oxaloacetate + NADH + H+ (R00342, EC 1.1.1.37). Catalysed by malate dehydrogenase: mdh (CULC22_01752).

Further reactions:
Phosphoenolpyruvate => Pyruvate. ATP + Pyruvate <=> ADP + Phosphoenolpyruvate (R00200, EC 2.7.1.40). Catalysed by pyruvate kinase: pyk (CULC22_01467).
Acetyl phosphate => Acetate. Acetyl phosphate + H2O <=> Acetate + Orthophosphate (R00317, EC 3.6.1.7). Catalysed by acylphosphatase: acyP (CULC22_01451).
Acetyl-CoA + Formate <=> Pyruvate. Acetyl-CoA + Formate <=> CoA + Pyruvate (R00212, EC 2.3.1.54). Catalysed by formate C-acetyltransferase: pflB1 (CULC22_00299).
Pyruvate => Oxaloacetate. ATP + Pyruvate + HCO3- <=> ADP + Orthophosphate + Oxaloacetate (R00344, EC 6.4.1.1). Catalysed by pyruvate carboxylase: CULC22_00529.
Pyruvate => Acetate. Pyruvate + Ubiquinone + H2O <=> Acetate + Ubiquinol + CO2 (R03145, EC 1.2.5.1). Catalysed by pyruvate dehydrogenase (quinone): poxB (CULC22_01922).
Acetate <=> Acetyl-CoA. Succinyl-CoA + Acetate <=> Acetyl-CoA + Succinate (R10343, EC 2.8.3.18). Catalysed by succinyl-CoA:acetate CoA-transferase: cat (CULC22_01882).
Acetyl-CoA => Malonyl-CoA. ATP + Acetyl-CoA + HCO3- <=> ADP + Orthophosphate + Malonyl-CoA (R00742, EC 6.4.1.2). Catalysed by acetyl-CoA/propionyl-CoA/long-chain acyl-CoA carboxylase, biotin carboxylase, biotin carboxyl carrier protein: accBC (CULC22_00532).
Acetyl-CoA => alpha-Isopropylmalate. alpha-Isopropylmalate + CoA <=> Acetyl-CoA + 3-Methyl-2-oxobutanoic acid + H2O (R01213, EC 2.3.3.13). Catalysed by 2-isopropylmalate synthase: leuA (CULC22_00207).
(R)-Lactate => Pyruvate. (R)-Lactate + Acceptor <=> Pyruvate + Reduced acceptor (R00297, EC 1.1.99.6). Catalysed by D-lactate dehydrogenase: CULC22_01084.
Phosphoenolpyruvate => Pyruvate. Nucleoside triphosphate + Pyruvate <=> NDP + Phosphoenolpyruvate (R02320, EC 2.7.1.40). Catalysed by pyruvate kinase: pyk.
Oxaloacetate <=> Phosphoenolpyruvate. GTP + Oxaloacetate <=> GDP + Phosphoenolpyruvate + CO2 (R00431, EC 4.1.1.32). Catalysed by phosphoenolpyruvate carboxykinase (GTP): pckA (CULC22_02177).
Oxaloacetate <=> Phosphoenolpyruvate. ITP + Oxaloacetate <=> IDP + Phosphoenolpyruvate + CO2 (R00726, EC 4.1.1.32). Catalysed by phosphoenolpyruvate carboxykinase (GTP): pckA.
(S)-Malate <=> Fumarate. (S)-Malate <=> Fumarate + H2O (R01082, EC 4.2.1.2). Catalysed by fumarate hydratase, class II: fum (CULC22_00795).
(S)-Malate <=> Oxaloacetate. (S)-Malate + FAD <=> Oxaloacetate + FADH2 (R01257, EC 1.1.5.4). Catalysed by malate dehydrogenase (quinone): mqo (CULC22_01402).
(S)-Lactate <=> Pyruvate. (S)-Lactate + NAD+ <=> Pyruvate + NADH + H+ (R00703, EC 1.1.1.27). Catalysed by L-lactate dehydrogenase: ldhA (CULC22_00351), CULC22_02227.
Acetaldehyde <=> Acetate. Acetaldehyde + NADP+ + H2O <=> Acetate + NADPH + H+ (R00711, EC 1.2.1.-). Catalysed by aldehyde dehydrogenase: aldA (CULC22_02123).
Ethanol <=> Acetaldehyde. Ethanol + NAD+ <=> Acetaldehyde + NADH + H+ (R00754, EC 1.1.1.1). Catalysed by alcohol dehydrogenase, propanol-preferring: CULC22_02122.
(R)-S-Lactoylglutathione => (R)-Lactate. (R)-S-Lactoylglutathione + H2O <=> Glutathione + (R)-Lactate (R01736, EC 3.1.2.6). Catalysed by hydroxyacylglutathione hydrolase: CULC22_01275.

Modules complete in this genome:
Phosphate acetyltransferase-acetate kinase pathway, acetyl-CoA => acetate (M00579)
CAM (Crassulacean acid metabolism), dark (M00168)
Pyruvate oxidation, pyruvate => acetyl-CoA (M00307)
